Gut microbiome atlas model msp_1979: Chlorocyclohexane and chlorobenzene degradation
Organism: Lachnospiraceae bacterium UBA3273 (metagenomic species pangenome msp_1979)
5 reactions.
The model file names no subsystems; reactions are grouped by the subsystem or pathway that their identifiers have in BiGG, VMH, KEGG or MetaCyc, so a group may be only a fragment of its pathway.

reaction | equation | compartment | EC | gene rule | PMID
rxn03599: Chloroacetic acid halidohydrolase | H2O + Chloroacetic acid <=> H+ + Cl- + Glycolate | cytosol | 3.8.1.2, 3.8.1.3 | - | -
rxn03670: 1,3,4,6-Tetrachloro-1,4-cyclohexadiene chlorohydrolase | H2O + 1,3,4,6-Tetrachloro-1,4-cyclohexadiene <=> H+ + Cl- + 2,4,5-Trichloro-2,5-cyclohexadiene-1-ol | cytosol | 3.8.1.5 | - | -
rxn03671 | H2O + 2,4,5-Trichloro-2,5-cyclohexadiene-1-ol <=> H+ + Cl- + 2,5-Dichloro-2,5-cyclohexadiene-1,4-diol | cytosol | 3.8.1.5 | - | -
rxn07484: beta-hexachlorocyclohexane halidohydrolase | H2O + beta-BHC <=> H+ + Cl- + beta-2,3,4,5,6-Pentachlorocyclohexanol | cytosol | 3.8.1.5 | - | -
rxn07485: beta-2,3,4,5,6-Pentachlorocyclohexanol halidohydrolase | H2O + beta-2,3,4,5,6-Pentachlorocyclohexanol <=> H+ + Cl- + beta-2,3,5,6-Tetrachloro-1,4-cyclohexanediol | cytosol | 3.8.1.5 | - | -